Glycine and Serine Metabolism in Pseudomonas putida KT2440
Subsystem of m9-EX_fru_e:1.32Context_Model (extrevaro/e-merlin), a genome-scale metabolic model of Pseudomonas putida KT2440. It holds 7 reactions and 10 genes.
The model file names no subsystems; reactions are grouped by the subsystem or pathway that their identifiers have in BiGG, VMH, KEGG or MetaCyc, so a group may be only a fragment of its pathway.

1. Phosphoglycerate dehydrogenase (PGCD), EC 1.1.1.95
   3-Phospho-D-glycerate + NAD+ => 3-Phosphohydroxypyruvate + H+ + NADH  (cytosol)
   Genes: PP_5155

2. Phosphoserine transaminase (PSERT), EC 2.6.1.52
   3-Phosphohydroxypyruvate + L-Glutamate => 2-Oxoglutarate + O-Phospho-L-serine  (cytosol)
   Genes: PP_1768

3. Phosphoserine phosphatase (L-serine) (PSP_L), EC 3.1.3.3
   H2O + O-Phospho-L-serine => Phosphate + L-Serine  (cytosol)
   Genes: PP_4909

4. Glycine hydroxymethyltransferase, reversible (GHMT2r), EC 2.1.2.1
   L-Serine + 5,6,7,8-Tetrahydrofolate => Glycine + H2O + 5,10-Methylenetetrahydrofolate  (cytosol)
   Genes: PP_0322 or PP_0671

5. L-serine dehydrogenase (LSERDHr), EC 1.1.1.276
   NADP+ + L-Serine <=> 2-Aminomalonate semialdehyde + H+ + NADPH  (cytosol)
   Genes: PP_4862

6. L-serine deaminase (SERD_L), EC 4.3.1.15, 4.3.1.17, 4.3.1.19
   L-Serine => Ammonium + Pyruvate  (cytosol)
   Genes: PP_0297 or PP_0987 or PP_3144

7. S-2-hydroxyglutarate oxidase (SHGO)
   (S)-2-Hydroxyglutarate + O2 => 2-Oxoglutarate + Hydrogen peroxide  (cytosol)
   Genes: PP_2910

Genes: PP_0322, PP_0671, PP_4862, PP_5155, PP_1768, PP_4909, PP_0297, PP_0987, PP_3144, PP_2910